One subsystem of Model Exported from COBRA Toolbox (emilpaulitz/PCM), a genome-scale metabolic model of Arabidopsis thaliana: 10 reactions and 18 genes.

1. 2-phospho-D-glycerate hydro-lyase (phosphoenolpyruvate-forming), EC 4.2.1.11
   2-Phosphoglycerate ⇌ H2O, water + Phosphoenolpyruvate  (chloroplast)
   Genes: ENO1 [At1g74030]

2. D-Fructose-1,6-bisphosphate 1-phosphohydrolase, EC 3.1.3.11
   H2O, water + Fructose 1,6-bisphosphate → Orthophosphate + 2 H+, proton + D-Fructose 6-phosphate  (chloroplast)
   Genes: HCEF1 [At3g54050]

3. ATP:D-fructose-6-phosphate 1-phosphotransferase, EC 2.7.1.11
   Adenosine 5-triphosphate + H+, proton + D-Fructose 6-phosphate → Adenosine 5-diphosphate + Fructose 1,6-bisphosphate  (chloroplast)
   Genes: PFK5 [At2g22480] or PFK4 [At5g61580]

4. ATP:3-phospho-D-glycerate 1-phosphotransferase, EC 2.7.2.3
   Adenosine 5-triphosphate + 3-Phosphoglycerate ⇌ Adenosine 5-diphosphate + 3-Phospho-D-glyceroyl phosphate  (chloroplast)
   Genes: AT1G56190 [At1g56190] or PGK [At1g79550] or PGK1 [At3g12780]

5. Pyr kinase, EC 2.7.1.40
   Adenosine 5-diphosphate + Phosphoenolpyruvate + H+, proton → Adenosine 5-triphosphate + Pyruvate  (chloroplast)
   Genes: (PKp3 [At1g32440] and PKP-ALPHA [At3g22960]) or (PKP-ALPHA [At3g22960] and PKP-BETA1 [At5g52920])

6. ATP:pyruvate,water phosphotransferase, EC 2.7.9.2
   H2O, water + Adenosine 5-triphosphate + Pyruvate → Orthophosphate + Adenosine 5-monophosphate + Phosphoenolpyruvate + 2 H+, proton  (chloroplast)
   Note: Evidence and GPR from Uniprot or BRENDA

7. D-glyceraldehyde-3-phosphate:NAD+ oxidoreductase (phosphorylating), EC 1.2.1.12, 1.2.1.59
   NAD+ + Orthophosphate + Glyceraldehyde 3-phosphate ⇌ NADH + H+, proton + 3-Phospho-D-glyceroyl phosphate  (chloroplast)
   Genes: GAPCP-2 [At1g16300] or GAPCP-1 [At1g79530]

8. D-fructose-1,6-bisphosphate D-glyceraldehyde-3-phosphate-lyase (glycerone-phosphate-forming), EC 4.1.2.13
   Fructose 1,6-bisphosphate ⇌ 4 H+, proton + Dihydroxyacetone phosphate + Glyceraldehyde 3-phosphate  (chloroplast)
   Genes: PDE345 [At2g01140] or FBA1 [At2g21330] or FBA2 [At4g38970]

9. D-glyceraldehyde-3-phosphate aldose-ketose-isomerase, EC 5.3.1.1
   Glyceraldehyde 3-phosphate ⇌ Dihydroxyacetone phosphate  (chloroplast)
   Genes: TIM [At2g21170]

10. D-phosphoglycerate 2,3-phosphomutase, EC 5.4.2.11, 5.4.2.12
   2-Phosphoglycerate ⇌ 3-Phosphoglycerate  (chloroplast)
   Genes: AT1G22170 [At1g22170] or PGM [At1g78050]

Genes: ENO1, PFK5, PFK4, HCEF1, TIM, GAPCP-2, GAPCP-1, PDE345, FBA1, FBA2, AT1G56190, PGK, PGK1, AT1G22170, PGM, PKp3, PKP-ALPHA, PKP-BETA1

Subsystem: MetaCyc:glycolysis II (from fructose 6-phosphate)